One subsystem of 644 (emmaatlls/git_repository_emma), a genome-scale metabolic model of an organism or community that the file does not name: 5 reactions and 5 genes.
The model file names no subsystems; reactions are grouped by the subsystem or pathway that their identifiers have in BiGG, VMH, KEGG or MetaCyc, so a group may be only a fragment of its pathway.

- Deamino-NAD+ + H2O -> AMP + 2 H+ + Nicotinate D-ribonucleotide in the cytosol. Deamino-NAD+ nucleotidohydrolase (EC 3.6.1.22, 3.6.1.9), encoded by JMCDPC_01845. KEGG R03004; MetaNetX MNXR97624.
- H2O + Nicotinate D-ribonucleotide -> Nicotinate D-ribonucleoside + Phosphate in the cytosol. 5'-nucleotidase (EC 3.1.3.-, 3.1.3.5), encoded by JMCDPC_02341. Rhea 30935, 30936; KEGG R03346; MetaNetX MNXR102027.
- ATP + Deamino-NAD+ + L-Glutamine + H2O -> AMP + L-Glutamate + H+ + NAD+ + Diphosphate in the cytosol. Nicotinate-mononucleotide adenylyltransferase (EC 6.3.5.1), encoded by JMCDPC_00278 or JMCDPC_01316 or JMCDPC_02447. Rhea 24384, 24385; KEGG R00257; MetaNetX MNXR97678.
- H2O + NMN -> Phosphate + N Ribosylnicotinamide in the cytosol. Nicotinamide ribonucleotide phosphohydrolase (EC 3.1.3.-, 3.1.3.5), encoded by JMCDPC_02341. Rhea 30815, 30816; KEGG R02323; MetaNetX MNXR101970.
- Phosphate + N Ribosylnicotinamide <-> H+ + Nicotinamide + Alpha-D-Ribose 1-phosphate in the cytosol. Purine nucleoside phosphorylase (EC 2.4.2.1), no gene assigned. KEGG R02294; MetaNetX MNXR103048.

Genes: JMCDPC_01845, JMCDPC_00278, JMCDPC_01316, JMCDPC_02447, JMCDPC_02341

Subsystem: NAD Metabolism